One subsystem of Model Exported from COBRA Toolbox (emilpaulitz/PCM), a genome-scale metabolic model of an organism or community that the file does not name: 5926 reactions and 125 genes (part 3 of 223).

reaction | equation | compartment | EC | gene rule | PMID
ATPase | Adenosine 5-diphosphate [chloroplast] + Orthophosphate [chloroplast] + 4 H+, proton [thylakoidLumen] + 0.0328775 prot_G01633 [chloroplast] + 0.00481268 prot_G01660 [chloroplast] + 0.032 prot_G01773 [chloroplast] + 0.0162728 prot_G01781 [chloroplast] + 0.0149979 prot_P56759 [chloroplast] + 0.00568091 prot_P56760 [chloroplast] => H2O, water [chloroplast] + Adenosine 5-triphosphate [chloroplast] + 3 H+, proton [chloroplast] | several | 3.6.3.14 | ATTanz_1_CG10320 and ATTanz_1_CG10450 and ATTanz_1_CG10670 and ATTanz_1_CG10860 and AtCg00130 and AtCg00140 | -
ATPase (reversible) | H2O, water [chloroplast] + Adenosine 5-triphosphate [chloroplast] + 3 H+, proton [chloroplast] + 0.0328775 prot_G01633 [chloroplast] + 0.00481268 prot_G01660 [chloroplast] + 0.032 prot_G01773 [chloroplast] + 0.0162728 prot_G01781 [chloroplast] + 0.0149979 prot_P56759 [chloroplast] + 0.00568091 prot_P56760 [chloroplast] => Adenosine 5-diphosphate [chloroplast] + Orthophosphate [chloroplast] + 4 H+, proton [thylakoidLumen] | several | 3.6.3.14 | ATTanz_1_CG10320 and ATTanz_1_CG10450 and ATTanz_1_CG10670 and ATTanz_1_CG10860 and AtCg00130 and AtCg00140 | -
ATPase | Adenosine 5-diphosphate [chloroplast] + Orthophosphate [chloroplast] + 4 H+, proton [thylakoidLumen] + 0.0328775 prot_G01661 [chloroplast] + 0.00481268 prot_G01750 [chloroplast] + 0.0162728 prot_G01762 [chloroplast] + 0.032 prot_G01770 [chloroplast] + 0.0149979 prot_P56759 [chloroplast] + 0.00568091 prot_P56760 [chloroplast] => H2O, water [chloroplast] + Adenosine 5-triphosphate [chloroplast] + 3 H+, proton [chloroplast] | several | 3.6.3.14 | ATTanz_1_CG10310 and ATTanz_1_CG10380 and ATTanz_1_CG10960 and ATTanz_1_CG10970 and AtCg00130 and AtCg00140 | -
ATPase (reversible) | H2O, water [chloroplast] + Adenosine 5-triphosphate [chloroplast] + 3 H+, proton [chloroplast] + 0.0328775 prot_G01661 [chloroplast] + 0.00481268 prot_G01750 [chloroplast] + 0.0162728 prot_G01762 [chloroplast] + 0.032 prot_G01770 [chloroplast] + 0.0149979 prot_P56759 [chloroplast] + 0.00568091 prot_P56760 [chloroplast] => Adenosine 5-diphosphate [chloroplast] + Orthophosphate [chloroplast] + 4 H+, proton [thylakoidLumen] | several | 3.6.3.14 | ATTanz_1_CG10310 and ATTanz_1_CG10380 and ATTanz_1_CG10960 and ATTanz_1_CG10970 and AtCg00130 and AtCg00140 | -
ATPase | Adenosine 5-diphosphate [chloroplast] + Orthophosphate [chloroplast] + 4 H+, proton [thylakoidLumen] + 0.032 prot_G01612 [chloroplast] + 0.0328775 prot_G01633 [chloroplast] + 0.00481268 prot_G01758 [chloroplast] + 0.0162728 prot_G01781 [chloroplast] + 0.0149979 prot_P56759 [chloroplast] + 0.00568091 prot_P56760 [chloroplast] => H2O, water [chloroplast] + Adenosine 5-triphosphate [chloroplast] + 3 H+, proton [chloroplast] | several | 3.6.3.14 | ATTanz_1_CG10320 and ATTanz_1_CG10450 and ATTanz_1_CG10660 and ATTanz_1_CG10870 and AtCg00130 and AtCg00140 | -
ATPase (reversible) | H2O, water [chloroplast] + Adenosine 5-triphosphate [chloroplast] + 3 H+, proton [chloroplast] + 0.032 prot_G01612 [chloroplast] + 0.0328775 prot_G01633 [chloroplast] + 0.00481268 prot_G01758 [chloroplast] + 0.0162728 prot_G01781 [chloroplast] + 0.0149979 prot_P56759 [chloroplast] + 0.00568091 prot_P56760 [chloroplast] => Adenosine 5-diphosphate [chloroplast] + Orthophosphate [chloroplast] + 4 H+, proton [thylakoidLumen] | several | 3.6.3.14 | ATTanz_1_CG10320 and ATTanz_1_CG10450 and ATTanz_1_CG10660 and ATTanz_1_CG10870 and AtCg00130 and AtCg00140 | -
ATPase | Adenosine 5-diphosphate [chloroplast] + Orthophosphate [chloroplast] + 4 H+, proton [thylakoidLumen] + 0.0162728 prot_G01615 [chloroplast] + 0.00481268 prot_G01660 [chloroplast] + 0.0328775 prot_G01661 [chloroplast] + 0.032 prot_G01773 [chloroplast] + 0.0149979 prot_P56759 [chloroplast] + 0.00568091 prot_P56760 [chloroplast] => H2O, water [chloroplast] + Adenosine 5-triphosphate [chloroplast] + 3 H+, proton [chloroplast] | several | 3.6.3.14 | ATTanz_1_CG10310 and ATTanz_1_CG10460 and ATTanz_1_CG10670 and ATTanz_1_CG10860 and AtCg00130 and AtCg00140 | -
ATPase (reversible) | H2O, water [chloroplast] + Adenosine 5-triphosphate [chloroplast] + 3 H+, proton [chloroplast] + 0.0162728 prot_G01615 [chloroplast] + 0.00481268 prot_G01660 [chloroplast] + 0.0328775 prot_G01661 [chloroplast] + 0.032 prot_G01773 [chloroplast] + 0.0149979 prot_P56759 [chloroplast] + 0.00568091 prot_P56760 [chloroplast] => Adenosine 5-diphosphate [chloroplast] + Orthophosphate [chloroplast] + 4 H+, proton [thylakoidLumen] | several | 3.6.3.14 | ATTanz_1_CG10310 and ATTanz_1_CG10460 and ATTanz_1_CG10670 and ATTanz_1_CG10860 and AtCg00130 and AtCg00140 | -
ATPase | Adenosine 5-diphosphate [chloroplast] + Orthophosphate [chloroplast] + 4 H+, proton [thylakoidLumen] + 0.032 prot_G01612 [chloroplast] + 0.0162728 prot_G01615 [chloroplast] + 0.0328775 prot_G01661 [chloroplast] + 0.00481268 prot_G01758 [chloroplast] + 0.0149979 prot_P56759 [chloroplast] + 0.00568091 prot_P56760 [chloroplast] => H2O, water [chloroplast] + Adenosine 5-triphosphate [chloroplast] + 3 H+, proton [chloroplast] | several | 3.6.3.14 | ATTanz_1_CG10310 and ATTanz_1_CG10460 and ATTanz_1_CG10660 and ATTanz_1_CG10870 and AtCg00130 and AtCg00140 | -
ATPase (reversible) | H2O, water [chloroplast] + Adenosine 5-triphosphate [chloroplast] + 3 H+, proton [chloroplast] + 0.032 prot_G01612 [chloroplast] + 0.0162728 prot_G01615 [chloroplast] + 0.0328775 prot_G01661 [chloroplast] + 0.00481268 prot_G01758 [chloroplast] + 0.0149979 prot_P56759 [chloroplast] + 0.00568091 prot_P56760 [chloroplast] => Adenosine 5-diphosphate [chloroplast] + Orthophosphate [chloroplast] + 4 H+, proton [thylakoidLumen] | several | 3.6.3.14 | ATTanz_1_CG10310 and ATTanz_1_CG10460 and ATTanz_1_CG10660 and ATTanz_1_CG10870 and AtCg00130 and AtCg00140 | -
ATPase | Adenosine 5-diphosphate [chloroplast] + Orthophosphate [chloroplast] + 4 H+, proton [thylakoidLumen] + 0.0328775 prot_G01633 [chloroplast] + 0.032 prot_G01637 [chloroplast] + 0.00481268 prot_G01660 [chloroplast] + 0.0162728 prot_G01766 [chloroplast] + 0.0149979 prot_P56759 [chloroplast] + 0.00568091 prot_P56760 [chloroplast] => H2O, water [chloroplast] + Adenosine 5-triphosphate [chloroplast] + 3 H+, proton [chloroplast] | several | 3.6.3.14 | ATTanz_1_CG10210 and ATTanz_1_CG10450 and ATTanz_1_CG10780 and ATTanz_1_CG10860 and AtCg00130 and AtCg00140 | -
ATPase (reversible) | H2O, water [chloroplast] + Adenosine 5-triphosphate [chloroplast] + 3 H+, proton [chloroplast] + 0.0328775 prot_G01633 [chloroplast] + 0.032 prot_G01637 [chloroplast] + 0.00481268 prot_G01660 [chloroplast] + 0.0162728 prot_G01766 [chloroplast] + 0.0149979 prot_P56759 [chloroplast] + 0.00568091 prot_P56760 [chloroplast] => Adenosine 5-diphosphate [chloroplast] + Orthophosphate [chloroplast] + 4 H+, proton [thylakoidLumen] | several | 3.6.3.14 | ATTanz_1_CG10210 and ATTanz_1_CG10450 and ATTanz_1_CG10780 and ATTanz_1_CG10860 and AtCg00130 and AtCg00140 | -
ATPase | Adenosine 5-diphosphate [chloroplast] + Orthophosphate [chloroplast] + 4 H+, proton [thylakoidLumen] + 0.032 prot_G01612 [chloroplast] + 0.0328775 prot_G01633 [chloroplast] + 0.00481268 prot_G01687 [chloroplast] + 0.0162728 prot_G01766 [chloroplast] + 0.0149979 prot_P56759 [chloroplast] + 0.00568091 prot_P56760 [chloroplast] => H2O, water [chloroplast] + Adenosine 5-triphosphate [chloroplast] + 3 H+, proton [chloroplast] | several | 3.6.3.14 | ATTanz_1_CG10210 and ATTanz_1_CG10450 and ATTanz_1_CG10770 and ATTanz_1_CG10870 and AtCg00130 and AtCg00140 | -
ATPase (reversible) | H2O, water [chloroplast] + Adenosine 5-triphosphate [chloroplast] + 3 H+, proton [chloroplast] + 0.032 prot_G01612 [chloroplast] + 0.0328775 prot_G01633 [chloroplast] + 0.00481268 prot_G01687 [chloroplast] + 0.0162728 prot_G01766 [chloroplast] + 0.0149979 prot_P56759 [chloroplast] + 0.00568091 prot_P56760 [chloroplast] => Adenosine 5-diphosphate [chloroplast] + Orthophosphate [chloroplast] + 4 H+, proton [thylakoidLumen] | several | 3.6.3.14 | ATTanz_1_CG10210 and ATTanz_1_CG10450 and ATTanz_1_CG10770 and ATTanz_1_CG10870 and AtCg00130 and AtCg00140 | -
ATPase | Adenosine 5-diphosphate [chloroplast] + Orthophosphate [chloroplast] + 4 H+, proton [thylakoidLumen] + 0.0162728 prot_G01615 [chloroplast] + 0.032 prot_G01637 [chloroplast] + 0.00481268 prot_G01660 [chloroplast] + 0.0328775 prot_G01681 [chloroplast] + 0.0149979 prot_P56759 [chloroplast] + 0.00568091 prot_P56760 [chloroplast] => H2O, water [chloroplast] + Adenosine 5-triphosphate [chloroplast] + 3 H+, proton [chloroplast] | several | 3.6.3.14 | ATTanz_1_CG10200 and ATTanz_1_CG10460 and ATTanz_1_CG10780 and ATTanz_1_CG10860 and AtCg00130 and AtCg00140 | -
ATPase (reversible) | H2O, water [chloroplast] + Adenosine 5-triphosphate [chloroplast] + 3 H+, proton [chloroplast] + 0.0162728 prot_G01615 [chloroplast] + 0.032 prot_G01637 [chloroplast] + 0.00481268 prot_G01660 [chloroplast] + 0.0328775 prot_G01681 [chloroplast] + 0.0149979 prot_P56759 [chloroplast] + 0.00568091 prot_P56760 [chloroplast] => Adenosine 5-diphosphate [chloroplast] + Orthophosphate [chloroplast] + 4 H+, proton [thylakoidLumen] | several | 3.6.3.14 | ATTanz_1_CG10200 and ATTanz_1_CG10460 and ATTanz_1_CG10780 and ATTanz_1_CG10860 and AtCg00130 and AtCg00140 | -
ATPase | Adenosine 5-diphosphate [chloroplast] + Orthophosphate [chloroplast] + 4 H+, proton [thylakoidLumen] + 0.032 prot_G01612 [chloroplast] + 0.0162728 prot_G01615 [chloroplast] + 0.0328775 prot_G01681 [chloroplast] + 0.00481268 prot_G01687 [chloroplast] + 0.0149979 prot_P56759 [chloroplast] + 0.00568091 prot_P56760 [chloroplast] => H2O, water [chloroplast] + Adenosine 5-triphosphate [chloroplast] + 3 H+, proton [chloroplast] | several | 3.6.3.14 | ATTanz_1_CG10200 and ATTanz_1_CG10460 and ATTanz_1_CG10770 and ATTanz_1_CG10870 and AtCg00130 and AtCg00140 | -
ATPase (reversible) | H2O, water [chloroplast] + Adenosine 5-triphosphate [chloroplast] + 3 H+, proton [chloroplast] + 0.032 prot_G01612 [chloroplast] + 0.0162728 prot_G01615 [chloroplast] + 0.0328775 prot_G01681 [chloroplast] + 0.00481268 prot_G01687 [chloroplast] + 0.0149979 prot_P56759 [chloroplast] + 0.00568091 prot_P56760 [chloroplast] => Adenosine 5-diphosphate [chloroplast] + Orthophosphate [chloroplast] + 4 H+, proton [thylakoidLumen] | several | 3.6.3.14 | ATTanz_1_CG10200 and ATTanz_1_CG10460 and ATTanz_1_CG10770 and ATTanz_1_CG10870 and AtCg00130 and AtCg00140 | -
ATPase | Adenosine 5-diphosphate [chloroplast] + Orthophosphate [chloroplast] + 4 H+, proton [thylakoidLumen] + 0.0162728 prot_G01651 [chloroplast] + 0.0328775 prot_G01661 [chloroplast] + 0.00481268 prot_G01750 [chloroplast] + 0.032 prot_G01770 [chloroplast] + 0.0149979 prot_P56759 [chloroplast] + 0.00568091 prot_P56760 [chloroplast] => H2O, water [chloroplast] + Adenosine 5-triphosphate [chloroplast] + 3 H+, proton [chloroplast] | several | 3.6.3.14 | ATTanz_1_CG10060 and ATTanz_1_CG10310 and ATTanz_1_CG10960 and ATTanz_1_CG10970 and AtCg00130 and AtCg00140 | -
ATPase (reversible) | H2O, water [chloroplast] + Adenosine 5-triphosphate [chloroplast] + 3 H+, proton [chloroplast] + 0.0162728 prot_G01651 [chloroplast] + 0.0328775 prot_G01661 [chloroplast] + 0.00481268 prot_G01750 [chloroplast] + 0.032 prot_G01770 [chloroplast] + 0.0149979 prot_P56759 [chloroplast] + 0.00568091 prot_P56760 [chloroplast] => Adenosine 5-diphosphate [chloroplast] + Orthophosphate [chloroplast] + 4 H+, proton [thylakoidLumen] | several | 3.6.3.14 | ATTanz_1_CG10060 and ATTanz_1_CG10310 and ATTanz_1_CG10960 and ATTanz_1_CG10970 and AtCg00130 and AtCg00140 | -
ATPase | Adenosine 5-diphosphate [chloroplast] + Orthophosphate [chloroplast] + 4 H+, proton [thylakoidLumen] + 0.0328775 prot_G01645 [chloroplast] + 0.00481268 prot_G01750 [chloroplast] + 0.032 prot_G01770 [chloroplast] + 0.0162728 prot_G01781 [chloroplast] + 0.0149979 prot_P56759 [chloroplast] + 0.00568091 prot_P56760 [chloroplast] => H2O, water [chloroplast] + Adenosine 5-triphosphate [chloroplast] + 3 H+, proton [chloroplast] | several | 3.6.3.14 | ATTanz_1_CG10050 and ATTanz_1_CG10320 and ATTanz_1_CG10960 and ATTanz_1_CG10970 and AtCg00130 and AtCg00140 | -
ATPase (reversible) | H2O, water [chloroplast] + Adenosine 5-triphosphate [chloroplast] + 3 H+, proton [chloroplast] + 0.0328775 prot_G01645 [chloroplast] + 0.00481268 prot_G01750 [chloroplast] + 0.032 prot_G01770 [chloroplast] + 0.0162728 prot_G01781 [chloroplast] + 0.0149979 prot_P56759 [chloroplast] + 0.00568091 prot_P56760 [chloroplast] => Adenosine 5-diphosphate [chloroplast] + Orthophosphate [chloroplast] + 4 H+, proton [thylakoidLumen] | several | 3.6.3.14 | ATTanz_1_CG10050 and ATTanz_1_CG10320 and ATTanz_1_CG10960 and ATTanz_1_CG10970 and AtCg00130 and AtCg00140 | -
ATPase | Adenosine 5-diphosphate [chloroplast] + Orthophosphate [chloroplast] + 4 H+, proton [thylakoidLumen] + 0.0328775 prot_G01633 [chloroplast] + 0.00481268 prot_G01750 [chloroplast] + 0.0162728 prot_G01766 [chloroplast] + 0.032 prot_G01773 [chloroplast] + 0.0149979 prot_P56759 [chloroplast] + 0.00568091 prot_P56760 [chloroplast] => H2O, water [chloroplast] + Adenosine 5-triphosphate [chloroplast] + 3 H+, proton [chloroplast] | several | 3.6.3.14 | ATTanz_1_CG10210 and ATTanz_1_CG10450 and ATTanz_1_CG10670 and ATTanz_1_CG10960 and AtCg00130 and AtCg00140 | -
ATPase (reversible) | H2O, water [chloroplast] + Adenosine 5-triphosphate [chloroplast] + 3 H+, proton [chloroplast] + 0.0328775 prot_G01633 [chloroplast] + 0.00481268 prot_G01750 [chloroplast] + 0.0162728 prot_G01766 [chloroplast] + 0.032 prot_G01773 [chloroplast] + 0.0149979 prot_P56759 [chloroplast] + 0.00568091 prot_P56760 [chloroplast] => Adenosine 5-diphosphate [chloroplast] + Orthophosphate [chloroplast] + 4 H+, proton [thylakoidLumen] | several | 3.6.3.14 | ATTanz_1_CG10210 and ATTanz_1_CG10450 and ATTanz_1_CG10670 and ATTanz_1_CG10960 and AtCg00130 and AtCg00140 | -
ATPase | Adenosine 5-diphosphate [chloroplast] + Orthophosphate [chloroplast] + 4 H+, proton [thylakoidLumen] + 0.032 prot_G01612 [chloroplast] + 0.0328775 prot_G01633 [chloroplast] + 0.00481268 prot_G01750 [chloroplast] + 0.0162728 prot_G01781 [chloroplast] + 0.0149979 prot_P56759 [chloroplast] + 0.00568091 prot_P56760 [chloroplast] => H2O, water [chloroplast] + Adenosine 5-triphosphate [chloroplast] + 3 H+, proton [chloroplast] | several | 3.6.3.14 | ATTanz_1_CG10320 and ATTanz_1_CG10450 and ATTanz_1_CG10870 and ATTanz_1_CG10960 and AtCg00130 and AtCg00140 | -
ATPase (reversible) | H2O, water [chloroplast] + Adenosine 5-triphosphate [chloroplast] + 3 H+, proton [chloroplast] + 0.032 prot_G01612 [chloroplast] + 0.0328775 prot_G01633 [chloroplast] + 0.00481268 prot_G01750 [chloroplast] + 0.0162728 prot_G01781 [chloroplast] + 0.0149979 prot_P56759 [chloroplast] + 0.00568091 prot_P56760 [chloroplast] => Adenosine 5-diphosphate [chloroplast] + Orthophosphate [chloroplast] + 4 H+, proton [thylakoidLumen] | several | 3.6.3.14 | ATTanz_1_CG10320 and ATTanz_1_CG10450 and ATTanz_1_CG10870 and ATTanz_1_CG10960 and AtCg00130 and AtCg00140 | -
ATPase | Adenosine 5-diphosphate [chloroplast] + Orthophosphate [chloroplast] + 4 H+, proton [thylakoidLumen] + 0.0328775 prot_G01633 [chloroplast] + 0.00481268 prot_G01758 [chloroplast] + 0.0162728 prot_G01766 [chloroplast] + 0.032 prot_G01770 [chloroplast] + 0.0149979 prot_P56759 [chloroplast] + 0.00568091 prot_P56760 [chloroplast] => H2O, water [chloroplast] + Adenosine 5-triphosphate [chloroplast] + 3 H+, proton [chloroplast] | several | 3.6.3.14 | ATTanz_1_CG10210 and ATTanz_1_CG10450 and ATTanz_1_CG10660 and ATTanz_1_CG10970 and AtCg00130 and AtCg00140 | -
ATPase (reversible) | H2O, water [chloroplast] + Adenosine 5-triphosphate [chloroplast] + 3 H+, proton [chloroplast] + 0.0328775 prot_G01633 [chloroplast] + 0.00481268 prot_G01758 [chloroplast] + 0.0162728 prot_G01766 [chloroplast] + 0.032 prot_G01770 [chloroplast] + 0.0149979 prot_P56759 [chloroplast] + 0.00568091 prot_P56760 [chloroplast] => Adenosine 5-diphosphate [chloroplast] + Orthophosphate [chloroplast] + 4 H+, proton [thylakoidLumen] | several | 3.6.3.14 | ATTanz_1_CG10210 and ATTanz_1_CG10450 and ATTanz_1_CG10660 and ATTanz_1_CG10970 and AtCg00130 and AtCg00140 | -
ATPase | Adenosine 5-diphosphate [chloroplast] + Orthophosphate [chloroplast] + 4 H+, proton [thylakoidLumen] + 0.0162728 prot_G01615 [chloroplast] + 0.0328775 prot_G01681 [chloroplast] + 0.00481268 prot_G01750 [chloroplast] + 0.032 prot_G01773 [chloroplast] + 0.0149979 prot_P56759 [chloroplast] + 0.00568091 prot_P56760 [chloroplast] => H2O, water [chloroplast] + Adenosine 5-triphosphate [chloroplast] + 3 H+, proton [chloroplast] | several | 3.6.3.14 | ATTanz_1_CG10200 and ATTanz_1_CG10460 and ATTanz_1_CG10670 and ATTanz_1_CG10960 and AtCg00130 and AtCg00140 | -
ATPase (reversible) | H2O, water [chloroplast] + Adenosine 5-triphosphate [chloroplast] + 3 H+, proton [chloroplast] + 0.0162728 prot_G01615 [chloroplast] + 0.0328775 prot_G01681 [chloroplast] + 0.00481268 prot_G01750 [chloroplast] + 0.032 prot_G01773 [chloroplast] + 0.0149979 prot_P56759 [chloroplast] + 0.00568091 prot_P56760 [chloroplast] => Adenosine 5-diphosphate [chloroplast] + Orthophosphate [chloroplast] + 4 H+, proton [thylakoidLumen] | several | 3.6.3.14 | ATTanz_1_CG10200 and ATTanz_1_CG10460 and ATTanz_1_CG10670 and ATTanz_1_CG10960 and AtCg00130 and AtCg00140 | -
ATPase | Adenosine 5-diphosphate [chloroplast] + Orthophosphate [chloroplast] + 4 H+, proton [thylakoidLumen] + 0.0162728 prot_G01615 [chloroplast] + 0.0328775 prot_G01681 [chloroplast] + 0.00481268 prot_G01758 [chloroplast] + 0.032 prot_G01770 [chloroplast] + 0.0149979 prot_P56759 [chloroplast] + 0.00568091 prot_P56760 [chloroplast] => H2O, water [chloroplast] + Adenosine 5-triphosphate [chloroplast] + 3 H+, proton [chloroplast] | several | 3.6.3.14 | ATTanz_1_CG10200 and ATTanz_1_CG10460 and ATTanz_1_CG10660 and ATTanz_1_CG10970 and AtCg00130 and AtCg00140 | -
ATPase (reversible) | H2O, water [chloroplast] + Adenosine 5-triphosphate [chloroplast] + 3 H+, proton [chloroplast] + 0.0162728 prot_G01615 [chloroplast] + 0.0328775 prot_G01681 [chloroplast] + 0.00481268 prot_G01758 [chloroplast] + 0.032 prot_G01770 [chloroplast] + 0.0149979 prot_P56759 [chloroplast] + 0.00568091 prot_P56760 [chloroplast] => Adenosine 5-diphosphate [chloroplast] + Orthophosphate [chloroplast] + 4 H+, proton [thylakoidLumen] | several | 3.6.3.14 | ATTanz_1_CG10200 and ATTanz_1_CG10460 and ATTanz_1_CG10660 and ATTanz_1_CG10970 and AtCg00130 and AtCg00140 | -
ATPase | Adenosine 5-diphosphate [chloroplast] + Orthophosphate [chloroplast] + 4 H+, proton [thylakoidLumen] + 0.0328775 prot_G01572 [chloroplast] + 0.00481268 prot_G01660 [chloroplast] + 0.0162728 prot_G01762 [chloroplast] + 0.032 prot_G01773 [chloroplast] + 0.0149979 prot_P56759 [chloroplast] + 0.00568091 prot_P56760 [chloroplast] => H2O, water [chloroplast] + Adenosine 5-triphosphate [chloroplast] + 3 H+, proton [chloroplast] | several | 3.6.3.14 | ATTanz_1_CG10370 and ATTanz_1_CG10380 and ATTanz_1_CG10670 and ATTanz_1_CG10860 and AtCg00130 and AtCg00140 | -
ATPase (reversible) | H2O, water [chloroplast] + Adenosine 5-triphosphate [chloroplast] + 3 H+, proton [chloroplast] + 0.0328775 prot_G01572 [chloroplast] + 0.00481268 prot_G01660 [chloroplast] + 0.0162728 prot_G01762 [chloroplast] + 0.032 prot_G01773 [chloroplast] + 0.0149979 prot_P56759 [chloroplast] + 0.00568091 prot_P56760 [chloroplast] => Adenosine 5-diphosphate [chloroplast] + Orthophosphate [chloroplast] + 4 H+, proton [thylakoidLumen] | several | 3.6.3.14 | ATTanz_1_CG10370 and ATTanz_1_CG10380 and ATTanz_1_CG10670 and ATTanz_1_CG10860 and AtCg00130 and AtCg00140 | -
ATPase | Adenosine 5-diphosphate [chloroplast] + Orthophosphate [chloroplast] + 4 H+, proton [thylakoidLumen] + 0.0328775 prot_G01572 [chloroplast] + 0.032 prot_G01612 [chloroplast] + 0.00481268 prot_G01758 [chloroplast] + 0.0162728 prot_G01762 [chloroplast] + 0.0149979 prot_P56759 [chloroplast] + 0.00568091 prot_P56760 [chloroplast] => H2O, water [chloroplast] + Adenosine 5-triphosphate [chloroplast] + 3 H+, proton [chloroplast] | several | 3.6.3.14 | ATTanz_1_CG10370 and ATTanz_1_CG10380 and ATTanz_1_CG10660 and ATTanz_1_CG10870 and AtCg00130 and AtCg00140 | -
ATPase (reversible) | H2O, water [chloroplast] + Adenosine 5-triphosphate [chloroplast] + 3 H+, proton [chloroplast] + 0.0328775 prot_G01572 [chloroplast] + 0.032 prot_G01612 [chloroplast] + 0.00481268 prot_G01758 [chloroplast] + 0.0162728 prot_G01762 [chloroplast] + 0.0149979 prot_P56759 [chloroplast] + 0.00568091 prot_P56760 [chloroplast] => Adenosine 5-diphosphate [chloroplast] + Orthophosphate [chloroplast] + 4 H+, proton [thylakoidLumen] | several | 3.6.3.14 | ATTanz_1_CG10370 and ATTanz_1_CG10380 and ATTanz_1_CG10660 and ATTanz_1_CG10870 and AtCg00130 and AtCg00140 | -
ATPase | Adenosine 5-diphosphate [chloroplast] + Orthophosphate [chloroplast] + 4 H+, proton [thylakoidLumen] + 0.0328775 prot_G01633 [chloroplast] + 0.00481268 prot_G01687 [chloroplast] + 0.0162728 prot_G01762 [chloroplast] + 0.032 prot_G01773 [chloroplast] + 0.0149979 prot_P56759 [chloroplast] + 0.00568091 prot_P56760 [chloroplast] => H2O, water [chloroplast] + Adenosine 5-triphosphate [chloroplast] + 3 H+, proton [chloroplast] | several | 3.6.3.14 | ATTanz_1_CG10380 and ATTanz_1_CG10450 and ATTanz_1_CG10670 and ATTanz_1_CG10770 and AtCg00130 and AtCg00140 | -
ATPase (reversible) | H2O, water [chloroplast] + Adenosine 5-triphosphate [chloroplast] + 3 H+, proton [chloroplast] + 0.0328775 prot_G01633 [chloroplast] + 0.00481268 prot_G01687 [chloroplast] + 0.0162728 prot_G01762 [chloroplast] + 0.032 prot_G01773 [chloroplast] + 0.0149979 prot_P56759 [chloroplast] + 0.00568091 prot_P56760 [chloroplast] => Adenosine 5-diphosphate [chloroplast] + Orthophosphate [chloroplast] + 4 H+, proton [thylakoidLumen] | several | 3.6.3.14 | ATTanz_1_CG10380 and ATTanz_1_CG10450 and ATTanz_1_CG10670 and ATTanz_1_CG10770 and AtCg00130 and AtCg00140 | -
ATPase | Adenosine 5-diphosphate [chloroplast] + Orthophosphate [chloroplast] + 4 H+, proton [thylakoidLumen] + 0.0328775 prot_G01633 [chloroplast] + 0.032 prot_G01637 [chloroplast] + 0.00481268 prot_G01758 [chloroplast] + 0.0162728 prot_G01762 [chloroplast] + 0.0149979 prot_P56759 [chloroplast] + 0.00568091 prot_P56760 [chloroplast] => H2O, water [chloroplast] + Adenosine 5-triphosphate [chloroplast] + 3 H+, proton [chloroplast] | several | 3.6.3.14 | ATTanz_1_CG10380 and ATTanz_1_CG10450 and ATTanz_1_CG10660 and ATTanz_1_CG10780 and AtCg00130 and AtCg00140 | -
ATPase (reversible) | H2O, water [chloroplast] + Adenosine 5-triphosphate [chloroplast] + 3 H+, proton [chloroplast] + 0.0328775 prot_G01633 [chloroplast] + 0.032 prot_G01637 [chloroplast] + 0.00481268 prot_G01758 [chloroplast] + 0.0162728 prot_G01762 [chloroplast] + 0.0149979 prot_P56759 [chloroplast] + 0.00568091 prot_P56760 [chloroplast] => Adenosine 5-diphosphate [chloroplast] + Orthophosphate [chloroplast] + 4 H+, proton [thylakoidLumen] | several | 3.6.3.14 | ATTanz_1_CG10380 and ATTanz_1_CG10450 and ATTanz_1_CG10660 and ATTanz_1_CG10780 and AtCg00130 and AtCg00140 | -
ATPase | Adenosine 5-diphosphate [chloroplast] + Orthophosphate [chloroplast] + 4 H+, proton [thylakoidLumen] + 0.0328775 prot_G01572 [chloroplast] + 0.0162728 prot_G01615 [chloroplast] + 0.00481268 prot_G01687 [chloroplast] + 0.032 prot_G01773 [chloroplast] + 0.0149979 prot_P56759 [chloroplast] + 0.00568091 prot_P56760 [chloroplast] => H2O, water [chloroplast] + Adenosine 5-triphosphate [chloroplast] + 3 H+, proton [chloroplast] | several | 3.6.3.14 | ATTanz_1_CG10370 and ATTanz_1_CG10460 and ATTanz_1_CG10670 and ATTanz_1_CG10770 and AtCg00130 and AtCg00140 | -
ATPase (reversible) | H2O, water [chloroplast] + Adenosine 5-triphosphate [chloroplast] + 3 H+, proton [chloroplast] + 0.0328775 prot_G01572 [chloroplast] + 0.0162728 prot_G01615 [chloroplast] + 0.00481268 prot_G01687 [chloroplast] + 0.032 prot_G01773 [chloroplast] + 0.0149979 prot_P56759 [chloroplast] + 0.00568091 prot_P56760 [chloroplast] => Adenosine 5-diphosphate [chloroplast] + Orthophosphate [chloroplast] + 4 H+, proton [thylakoidLumen] | several | 3.6.3.14 | ATTanz_1_CG10370 and ATTanz_1_CG10460 and ATTanz_1_CG10670 and ATTanz_1_CG10770 and AtCg00130 and AtCg00140 | -
ATPase | Adenosine 5-diphosphate [chloroplast] + Orthophosphate [chloroplast] + 4 H+, proton [thylakoidLumen] + 0.0328775 prot_G01572 [chloroplast] + 0.0162728 prot_G01615 [chloroplast] + 0.032 prot_G01637 [chloroplast] + 0.00481268 prot_G01758 [chloroplast] + 0.0149979 prot_P56759 [chloroplast] + 0.00568091 prot_P56760 [chloroplast] => H2O, water [chloroplast] + Adenosine 5-triphosphate [chloroplast] + 3 H+, proton [chloroplast] | several | 3.6.3.14 | ATTanz_1_CG10370 and ATTanz_1_CG10460 and ATTanz_1_CG10660 and ATTanz_1_CG10780 and AtCg00130 and AtCg00140 | -
ATPase (reversible) | H2O, water [chloroplast] + Adenosine 5-triphosphate [chloroplast] + 3 H+, proton [chloroplast] + 0.0328775 prot_G01572 [chloroplast] + 0.0162728 prot_G01615 [chloroplast] + 0.032 prot_G01637 [chloroplast] + 0.00481268 prot_G01758 [chloroplast] + 0.0149979 prot_P56759 [chloroplast] + 0.00568091 prot_P56760 [chloroplast] => Adenosine 5-diphosphate [chloroplast] + Orthophosphate [chloroplast] + 4 H+, proton [thylakoidLumen] | several | 3.6.3.14 | ATTanz_1_CG10370 and ATTanz_1_CG10460 and ATTanz_1_CG10660 and ATTanz_1_CG10780 and AtCg00130 and AtCg00140 | -
ATPase | Adenosine 5-diphosphate [chloroplast] + Orthophosphate [chloroplast] + 4 H+, proton [thylakoidLumen] + 0.032 prot_G01637 [chloroplast] + 0.00481268 prot_G01660 [chloroplast] + 0.0328775 prot_G01661 [chloroplast] + 0.0162728 prot_G01781 [chloroplast] + 0.0149979 prot_P56759 [chloroplast] + 0.00568091 prot_P56760 [chloroplast] => H2O, water [chloroplast] + Adenosine 5-triphosphate [chloroplast] + 3 H+, proton [chloroplast] | several | 3.6.3.14 | ATTanz_1_CG10310 and ATTanz_1_CG10320 and ATTanz_1_CG10780 and ATTanz_1_CG10860 and AtCg00130 and AtCg00140 | -
ATPase (reversible) | H2O, water [chloroplast] + Adenosine 5-triphosphate [chloroplast] + 3 H+, proton [chloroplast] + 0.032 prot_G01637 [chloroplast] + 0.00481268 prot_G01660 [chloroplast] + 0.0328775 prot_G01661 [chloroplast] + 0.0162728 prot_G01781 [chloroplast] + 0.0149979 prot_P56759 [chloroplast] + 0.00568091 prot_P56760 [chloroplast] => Adenosine 5-diphosphate [chloroplast] + Orthophosphate [chloroplast] + 4 H+, proton [thylakoidLumen] | several | 3.6.3.14 | ATTanz_1_CG10310 and ATTanz_1_CG10320 and ATTanz_1_CG10780 and ATTanz_1_CG10860 and AtCg00130 and AtCg00140 | -
ATPase | Adenosine 5-diphosphate [chloroplast] + Orthophosphate [chloroplast] + 4 H+, proton [thylakoidLumen] + 0.0328775 prot_G01633 [chloroplast] + 0.00481268 prot_G01660 [chloroplast] + 0.032 prot_G01770 [chloroplast] + 0.0162728 prot_G01781 [chloroplast] + 0.0149979 prot_P56759 [chloroplast] + 0.00568091 prot_P56760 [chloroplast] => H2O, water [chloroplast] + Adenosine 5-triphosphate [chloroplast] + 3 H+, proton [chloroplast] | several | 3.6.3.14 | ATTanz_1_CG10320 and ATTanz_1_CG10450 and ATTanz_1_CG10860 and ATTanz_1_CG10970 and AtCg00130 and AtCg00140 | -
ATPase (reversible) | H2O, water [chloroplast] + Adenosine 5-triphosphate [chloroplast] + 3 H+, proton [chloroplast] + 0.0328775 prot_G01633 [chloroplast] + 0.00481268 prot_G01660 [chloroplast] + 0.032 prot_G01770 [chloroplast] + 0.0162728 prot_G01781 [chloroplast] + 0.0149979 prot_P56759 [chloroplast] + 0.00568091 prot_P56760 [chloroplast] => Adenosine 5-diphosphate [chloroplast] + Orthophosphate [chloroplast] + 4 H+, proton [thylakoidLumen] | several | 3.6.3.14 | ATTanz_1_CG10320 and ATTanz_1_CG10450 and ATTanz_1_CG10860 and ATTanz_1_CG10970 and AtCg00130 and AtCg00140 | -
ATPase | Adenosine 5-diphosphate [chloroplast] + Orthophosphate [chloroplast] + 4 H+, proton [thylakoidLumen] + 0.032 prot_G01612 [chloroplast] + 0.0328775 prot_G01661 [chloroplast] + 0.00481268 prot_G01687 [chloroplast] + 0.0162728 prot_G01781 [chloroplast] + 0.0149979 prot_P56759 [chloroplast] + 0.00568091 prot_P56760 [chloroplast] => H2O, water [chloroplast] + Adenosine 5-triphosphate [chloroplast] + 3 H+, proton [chloroplast] | several | 3.6.3.14 | ATTanz_1_CG10310 and ATTanz_1_CG10320 and ATTanz_1_CG10770 and ATTanz_1_CG10870 and AtCg00130 and AtCg00140 | -
ATPase (reversible) | H2O, water [chloroplast] + Adenosine 5-triphosphate [chloroplast] + 3 H+, proton [chloroplast] + 0.032 prot_G01612 [chloroplast] + 0.0328775 prot_G01661 [chloroplast] + 0.00481268 prot_G01687 [chloroplast] + 0.0162728 prot_G01781 [chloroplast] + 0.0149979 prot_P56759 [chloroplast] + 0.00568091 prot_P56760 [chloroplast] => Adenosine 5-diphosphate [chloroplast] + Orthophosphate [chloroplast] + 4 H+, proton [thylakoidLumen] | several | 3.6.3.14 | ATTanz_1_CG10310 and ATTanz_1_CG10320 and ATTanz_1_CG10770 and ATTanz_1_CG10870 and AtCg00130 and AtCg00140 | -
ATPase | Adenosine 5-diphosphate [chloroplast] + Orthophosphate [chloroplast] + 4 H+, proton [thylakoidLumen] + 0.032 prot_G01612 [chloroplast] + 0.0328775 prot_G01661 [chloroplast] + 0.00481268 prot_G01750 [chloroplast] + 0.0162728 prot_G01787 [chloroplast] + 0.0149979 prot_P56759 [chloroplast] + 0.00568091 prot_P56760 [chloroplast] => H2O, water [chloroplast] + Adenosine 5-triphosphate [chloroplast] + 3 H+, proton [chloroplast] | several | 3.6.3.14 | ATTanz_1_CG10130 and ATTanz_1_CG10310 and ATTanz_1_CG10870 and ATTanz_1_CG10960 and AtCg00130 and AtCg00140 | -
ATPase (reversible) | H2O, water [chloroplast] + Adenosine 5-triphosphate [chloroplast] + 3 H+, proton [chloroplast] + 0.032 prot_G01612 [chloroplast] + 0.0328775 prot_G01661 [chloroplast] + 0.00481268 prot_G01750 [chloroplast] + 0.0162728 prot_G01787 [chloroplast] + 0.0149979 prot_P56759 [chloroplast] + 0.00568091 prot_P56760 [chloroplast] => Adenosine 5-diphosphate [chloroplast] + Orthophosphate [chloroplast] + 4 H+, proton [thylakoidLumen] | several | 3.6.3.14 | ATTanz_1_CG10130 and ATTanz_1_CG10310 and ATTanz_1_CG10870 and ATTanz_1_CG10960 and AtCg00130 and AtCg00140 | -
ATPase | Adenosine 5-diphosphate [chloroplast] + Orthophosphate [chloroplast] + 4 H+, proton [thylakoidLumen] + 0.00481268 prot_G01660 [chloroplast] + 0.0328775 prot_G01661 [chloroplast] + 0.032 prot_G01770 [chloroplast] + 0.0162728 prot_G01787 [chloroplast] + 0.0149979 prot_P56759 [chloroplast] + 0.00568091 prot_P56760 [chloroplast] => H2O, water [chloroplast] + Adenosine 5-triphosphate [chloroplast] + 3 H+, proton [chloroplast] | several | 3.6.3.14 | ATTanz_1_CG10130 and ATTanz_1_CG10310 and ATTanz_1_CG10860 and ATTanz_1_CG10970 and AtCg00130 and AtCg00140 | -
ATPase (reversible) | H2O, water [chloroplast] + Adenosine 5-triphosphate [chloroplast] + 3 H+, proton [chloroplast] + 0.00481268 prot_G01660 [chloroplast] + 0.0328775 prot_G01661 [chloroplast] + 0.032 prot_G01770 [chloroplast] + 0.0162728 prot_G01787 [chloroplast] + 0.0149979 prot_P56759 [chloroplast] + 0.00568091 prot_P56760 [chloroplast] => Adenosine 5-diphosphate [chloroplast] + Orthophosphate [chloroplast] + 4 H+, proton [thylakoidLumen] | several | 3.6.3.14 | ATTanz_1_CG10130 and ATTanz_1_CG10310 and ATTanz_1_CG10860 and ATTanz_1_CG10970 and AtCg00130 and AtCg00140 | -
ATPase | Adenosine 5-diphosphate [chloroplast] + Orthophosphate [chloroplast] + 4 H+, proton [thylakoidLumen] + 0.032 prot_G01612 [chloroplast] + 0.0328775 prot_G01680 [chloroplast] + 0.00481268 prot_G01750 [chloroplast] + 0.0162728 prot_G01781 [chloroplast] + 0.0149979 prot_P56759 [chloroplast] + 0.00568091 prot_P56760 [chloroplast] => H2O, water [chloroplast] + Adenosine 5-triphosphate [chloroplast] + 3 H+, proton [chloroplast] | several | 3.6.3.14 | ATTanz_1_CG10120 and ATTanz_1_CG10320 and ATTanz_1_CG10870 and ATTanz_1_CG10960 and AtCg00130 and AtCg00140 | -
ATPase (reversible) | H2O, water [chloroplast] + Adenosine 5-triphosphate [chloroplast] + 3 H+, proton [chloroplast] + 0.032 prot_G01612 [chloroplast] + 0.0328775 prot_G01680 [chloroplast] + 0.00481268 prot_G01750 [chloroplast] + 0.0162728 prot_G01781 [chloroplast] + 0.0149979 prot_P56759 [chloroplast] + 0.00568091 prot_P56760 [chloroplast] => Adenosine 5-diphosphate [chloroplast] + Orthophosphate [chloroplast] + 4 H+, proton [thylakoidLumen] | several | 3.6.3.14 | ATTanz_1_CG10120 and ATTanz_1_CG10320 and ATTanz_1_CG10870 and ATTanz_1_CG10960 and AtCg00130 and AtCg00140 | -
ATPase | Adenosine 5-diphosphate [chloroplast] + Orthophosphate [chloroplast] + 4 H+, proton [thylakoidLumen] + 0.00481268 prot_G01660 [chloroplast] + 0.0328775 prot_G01680 [chloroplast] + 0.032 prot_G01770 [chloroplast] + 0.0162728 prot_G01781 [chloroplast] + 0.0149979 prot_P56759 [chloroplast] + 0.00568091 prot_P56760 [chloroplast] => H2O, water [chloroplast] + Adenosine 5-triphosphate [chloroplast] + 3 H+, proton [chloroplast] | several | 3.6.3.14 | ATTanz_1_CG10120 and ATTanz_1_CG10320 and ATTanz_1_CG10860 and ATTanz_1_CG10970 and AtCg00130 and AtCg00140 | -
ATPase (reversible) | H2O, water [chloroplast] + Adenosine 5-triphosphate [chloroplast] + 3 H+, proton [chloroplast] + 0.00481268 prot_G01660 [chloroplast] + 0.0328775 prot_G01680 [chloroplast] + 0.032 prot_G01770 [chloroplast] + 0.0162728 prot_G01781 [chloroplast] + 0.0149979 prot_P56759 [chloroplast] + 0.00568091 prot_P56760 [chloroplast] => Adenosine 5-diphosphate [chloroplast] + Orthophosphate [chloroplast] + 4 H+, proton [thylakoidLumen] | several | 3.6.3.14 | ATTanz_1_CG10120 and ATTanz_1_CG10320 and ATTanz_1_CG10860 and ATTanz_1_CG10970 and AtCg00130 and AtCg00140 | -
ATPase | Adenosine 5-diphosphate [chloroplast] + Orthophosphate [chloroplast] + 4 H+, proton [thylakoidLumen] + 0.0328775 prot_G01661 [chloroplast] + 0.00481268 prot_G01750 [chloroplast] + 0.032 prot_G01773 [chloroplast] + 0.0162728 prot_G01781 [chloroplast] + 0.0149979 prot_P56759 [chloroplast] + 0.00568091 prot_P56760 [chloroplast] => H2O, water [chloroplast] + Adenosine 5-triphosphate [chloroplast] + 3 H+, proton [chloroplast] | several | 3.6.3.14 | ATTanz_1_CG10310 and ATTanz_1_CG10320 and ATTanz_1_CG10670 and ATTanz_1_CG10960 and AtCg00130 and AtCg00140 | -
ATPase (reversible) | H2O, water [chloroplast] + Adenosine 5-triphosphate [chloroplast] + 3 H+, proton [chloroplast] + 0.0328775 prot_G01661 [chloroplast] + 0.00481268 prot_G01750 [chloroplast] + 0.032 prot_G01773 [chloroplast] + 0.0162728 prot_G01781 [chloroplast] + 0.0149979 prot_P56759 [chloroplast] + 0.00568091 prot_P56760 [chloroplast] => Adenosine 5-diphosphate [chloroplast] + Orthophosphate [chloroplast] + 4 H+, proton [thylakoidLumen] | several | 3.6.3.14 | ATTanz_1_CG10310 and ATTanz_1_CG10320 and ATTanz_1_CG10670 and ATTanz_1_CG10960 and AtCg00130 and AtCg00140 | -
ATPase | Adenosine 5-diphosphate [chloroplast] + Orthophosphate [chloroplast] + 4 H+, proton [thylakoidLumen] + 0.0328775 prot_G01661 [chloroplast] + 0.00481268 prot_G01758 [chloroplast] + 0.032 prot_G01770 [chloroplast] + 0.0162728 prot_G01781 [chloroplast] + 0.0149979 prot_P56759 [chloroplast] + 0.00568091 prot_P56760 [chloroplast] => H2O, water [chloroplast] + Adenosine 5-triphosphate [chloroplast] + 3 H+, proton [chloroplast] | several | 3.6.3.14 | ATTanz_1_CG10310 and ATTanz_1_CG10320 and ATTanz_1_CG10660 and ATTanz_1_CG10970 and AtCg00130 and AtCg00140 | -
ATPase (reversible) | H2O, water [chloroplast] + Adenosine 5-triphosphate [chloroplast] + 3 H+, proton [chloroplast] + 0.0328775 prot_G01661 [chloroplast] + 0.00481268 prot_G01758 [chloroplast] + 0.032 prot_G01770 [chloroplast] + 0.0162728 prot_G01781 [chloroplast] + 0.0149979 prot_P56759 [chloroplast] + 0.00568091 prot_P56760 [chloroplast] => Adenosine 5-diphosphate [chloroplast] + Orthophosphate [chloroplast] + 4 H+, proton [thylakoidLumen] | several | 3.6.3.14 | ATTanz_1_CG10310 and ATTanz_1_CG10320 and ATTanz_1_CG10660 and ATTanz_1_CG10970 and AtCg00130 and AtCg00140 | -
ATPase | Adenosine 5-diphosphate [chloroplast] + Orthophosphate [chloroplast] + 4 H+, proton [thylakoidLumen] + 0.032 prot_G01637 [chloroplast] + 0.0328775 prot_G01661 [chloroplast] + 0.00481268 prot_G01750 [chloroplast] + 0.0162728 prot_G01766 [chloroplast] + 0.0149979 prot_P56759 [chloroplast] + 0.00568091 prot_P56760 [chloroplast] => H2O, water [chloroplast] + Adenosine 5-triphosphate [chloroplast] + 3 H+, proton [chloroplast] | several | 3.6.3.14 | ATTanz_1_CG10210 and ATTanz_1_CG10310 and ATTanz_1_CG10780 and ATTanz_1_CG10960 and AtCg00130 and AtCg00140 | -
ATPase (reversible) | H2O, water [chloroplast] + Adenosine 5-triphosphate [chloroplast] + 3 H+, proton [chloroplast] + 0.032 prot_G01637 [chloroplast] + 0.0328775 prot_G01661 [chloroplast] + 0.00481268 prot_G01750 [chloroplast] + 0.0162728 prot_G01766 [chloroplast] + 0.0149979 prot_P56759 [chloroplast] + 0.00568091 prot_P56760 [chloroplast] => Adenosine 5-diphosphate [chloroplast] + Orthophosphate [chloroplast] + 4 H+, proton [thylakoidLumen] | several | 3.6.3.14 | ATTanz_1_CG10210 and ATTanz_1_CG10310 and ATTanz_1_CG10780 and ATTanz_1_CG10960 and AtCg00130 and AtCg00140 | -
ATPase | Adenosine 5-diphosphate [chloroplast] + Orthophosphate [chloroplast] + 4 H+, proton [thylakoidLumen] + 0.0328775 prot_G01661 [chloroplast] + 0.00481268 prot_G01687 [chloroplast] + 0.0162728 prot_G01766 [chloroplast] + 0.032 prot_G01770 [chloroplast] + 0.0149979 prot_P56759 [chloroplast] + 0.00568091 prot_P56760 [chloroplast] => H2O, water [chloroplast] + Adenosine 5-triphosphate [chloroplast] + 3 H+, proton [chloroplast] | several | 3.6.3.14 | ATTanz_1_CG10210 and ATTanz_1_CG10310 and ATTanz_1_CG10770 and ATTanz_1_CG10970 and AtCg00130 and AtCg00140 | -
ATPase (reversible) | H2O, water [chloroplast] + Adenosine 5-triphosphate [chloroplast] + 3 H+, proton [chloroplast] + 0.0328775 prot_G01661 [chloroplast] + 0.00481268 prot_G01687 [chloroplast] + 0.0162728 prot_G01766 [chloroplast] + 0.032 prot_G01770 [chloroplast] + 0.0149979 prot_P56759 [chloroplast] + 0.00568091 prot_P56760 [chloroplast] => Adenosine 5-diphosphate [chloroplast] + Orthophosphate [chloroplast] + 4 H+, proton [thylakoidLumen] | several | 3.6.3.14 | ATTanz_1_CG10210 and ATTanz_1_CG10310 and ATTanz_1_CG10770 and ATTanz_1_CG10970 and AtCg00130 and AtCg00140 | -

Subsystem: Lightreactions